Beta-alanine metabolism in Salmonella enterica subsp enterica serovar Enteritidis str CDC 2010K 1543
Subsystem of AGORA2 Salmonella enterica subsp enterica serovar Enteritidis str CDC 2010K 1543, a genome-scale metabolic model of Salmonella enterica subsp enterica serovar Enteritidis str CDC 2010K 1543, version 2.01. It holds 4 reactions and 3 genes.

1. Aminobutyraldehyde Dehydrogenase (ABUTD), EC 1.2.1.-, 1.2.1.19, 1.2.1.3
   4-Aminobutanal + H2O + NAD+ => 4-Aminobutanoate + 2 H+ + NADH  (cytosol)
   Genes: SEEE1543_RS44770 or SEEE1543_RS35125
   Rhea 19108; KEGG R02549; MetaNetX MNXR95191

2. 4-Aminobutyraldehyde:nad[c]+ oxidoreductase (ABUTR), EC 1.2.1.3
   4-Aminobutanal + H2O + NADP+ <=> 4-Aminobutanoate + 2 H+ + NADPH  (cytosol)
   Genes: SEEE1543_RS44770
   MetaNetX MNXR14923

3. Aspartate 1-Decarboxylase (ASP1DC), EC 4.1.1.11, 4.1.1.15
   L-aspartate + H+ => beta-alanine + CO2  (cytosol)
   Genes: 882877.3.3428.peg
   Rhea 19500; KEGG R00489; MetaNetX MNXR96077

4. Beta-Aminopropion Aldehyde:NAD+ Oxidoreductase (BAMPPALDOX)
   beta-Aminopropion aldehyde + H2O + NAD+ => beta-alanine + 2 H+ + NADH  (cytosol)
   Genes: SEEE1543_RS44770
   MetaNetX MNXR95891

Genes: SEEE1543_RS44770, SEEE1543_RS35125, 882877.3.3428.peg